iEZ481_2024 (JuBiotech/Supplement_to_Heinzel_et_al._MaxEnt_2024): genome-scale metabolic model of an organism or community that the file does not name
File iEZ481_2024.xml in the GitHub repository JuBiotech/Supplement_to_Heinzel_et_al._MaxEnt_2024.

The model has 558 reactions, 413 metabolites and 487 genes. Metabolites by compartment: cytoplasm 345, extracellular 68.

Subsystems (reactions, genes):
- Transport Extracellular: 79, 78
- Exchange: 78, 12
- Cofactor and Prosthetic Group Biosynthesis: 54, 54
- Nucleotide Salvage Pathway: 48, 48
- Alternate Carbon Metabolism: 26, 24
- Reactions with no subsystem: 26, 15
- Purine and Pyrimidine Biosynthesis: 22, 22
- Membrane Lipid Metabolism: 20, 20
- Arginine and Proline Metabolism: 19, 19
- Tyrosine Tryptophan and Phenylalanine Metabolism: 17, 18
- Valine Leucine and Isoleucine Metabolism: 15, 15
- GlycolysisGluconeogenesis: 14, 14
- Oxidative Phosphorylation: 13, 30
- Threonine and Lysine Metabolism: 13, 13
- Citric Acid Cycle: 10, 9
- Histidine Metabolism: 10, 10
- Alanine and Aspartate Metabolism: 10, 10
- Exchange and demand reactions: 10, 0
- Cysteine Metabolism: 9, 9
- Methionine Metabolism: 9, 9
- Anaplerotic reactions: 8, 8
- Pentose Phosphate Pathway: 8, 8
- Cell Envelope Biosynthesis: 8, 8
- Protocatechuic Acid Pathway: 8, 12
- Folate Metabolism: 7, 7
- Glycine and Serine Metabolism: 5, 5
- Pyruvate Metabolism: 3, 3
- Glutamate metabolism: 3, 3
- Unassigned: 2, 3
- Glyoxylate Metabolism: 1, 1
- Organic acid: 1, 1
- Leakage: 1, 0
- slipe: 1, 0

Biomass reaction biomass_a: 47.7 atp + PROTEIN + 0.01 DNA + 0.05 RNA + 0.028 PHOSPHOLIPID + 0.095 PEPTIDOGLYCAN + 0.095 ARABINOGALACTAN + 0.102 MYCOLICACID => 47.7 adp + 47.7 pi